One subsystem of AGORA2 Salmonella enterica subsp enterica serovar Enteritidis str 629164 26, a genome-scale metabolic model of Salmonella enterica subsp enterica serovar Enteritidis str 629164 26, version 2.01: 6 reactions and 8 genes.

1. Adenosine phosphosulfate reductase (Menaquinol), EC 1.8.4.8
   Menaquinol 8 + Phosphoadenosine phosphosulfate -> 2 H+ + Menaquinone 8 + adenosine 3,5-bismonophosphate(4-) + Sulfite  (cytosol)
   Genes: 910416.3.4161_12.peg

2. sulfite reductase (NADPH2), EC 1.8.1.2
   5 H+ + 3 NADPH + Sulfite -> 3 H2O + Hydrogen sulfide + 3 NADP+  (cytosol)
   Genes: 910416.3.4162_14.peg or 910416.3.4163_15.peg

3. Thiosulfate Sulfurtransferase, EC 2.8.1.1
   hydrogen cyanide + thiosulfate(2-) <-> H+ + Sulfite + thiocyanate  (cytosol)
   Genes: SEEE6426_RS26945
   MetaNetX MNXR68599

4. Sulfate adenyltransferase, EC 2.7.7.4
   ATP + GTP + H2O + sulfate -> 5-adenylyl sulfate(2-) + GDP + phosphate + Diphosphate  (cytosol)
   Genes: SEEE6426_RS42765 and SEEE6426_RS42770
   MetaNetX MNXR69878

5. AMP,sulfite:thioredoxin-disulfide oxidoreductase(adenosine-5-phosphosulfate-forming), EC 1.8.4.10
   H2O + Phosphoadenosine phosphosulfate + Reduced thioredoxin -> AMP + 2 H+ + phosphate + Sulfite + Oxidized thioredoxin  (cytosol)
   Genes: unknown gene and SEEE6426_RS42825
   MetaNetX MNXR81713

6. Thioredoxin reductase (EC 1.8.1.9)
   H+ + NADPH + Oxidized thioredoxin <-> NADP+ + Reduced thioredoxin  (cytosol)
   Genes: SEEE6426_RS25630
   MetaNetX MNXR84310

Genes: 910416.3.4161_12.peg, SEEE6426_RS42825, SEEE6426_RS42765, SEEE6426_RS42770, 910416.3.4162_14.peg, 910416.3.4163_15.peg, SEEE6426_RS26945, SEEE6426_RS25630

Subsystem: Sulfur metabolism